A KEGG organism pathway
Organism: Camelina sativa (false flax) (Eukaryotes > Plants > Eudicots > Mustard family) (part 2 of 2)
Genes are placed on KEGG's reference pathway by orthology. The organism may not use every step.

Reaction sequence 11
(4) ADP => ATP. ATP + NDP <=> ADP + Nucleoside triphosphate (R00331, EC 2.7.4.6). Catalysed by nucleoside-diphosphate kinase: 104707235, 104707386, 104715688, 104717898, 104719470, 104719564, 104722613, 104726939, 104731077, 104736944, 104737090, 104741019, 104793882, 109124726.

Reaction sequence 12 (genes listed for only part of it)
(1) Pantothenate => D-4'-Phosphopantothenate. Reaction R03018. No gene is listed for this step.
(2) D-4'-Phosphopantothenate => (R)-4'-Phosphopantothenoyl-L-cysteine. ATP + D-4'-Phosphopantothenate + L-Cysteine <=> AMP + Diphosphate + (R)-4'-Phosphopantothenoyl-L-cysteine (R04230, EC 6.3.2.51). Catalysed by phosphopantothenate---cysteine ligase (ATP): 104739885, 104771278.
(3) (R)-4'-Phosphopantothenoyl-L-cysteine => Pantetheine 4'-phosphate. (R)-4'-Phosphopantothenoyl-L-cysteine <=> Pantetheine 4'-phosphate + CO2 (R03269, EC 4.1.1.36). Catalysed by phosphopantothenoylcysteine decarboxylase: 104742381, 104746161, 104758157, 104759787, 104777779, 104782915, 109131053.
(4) Pantetheine 4'-phosphate => Dephospho-CoA. ATP + Pantetheine 4'-phosphate <=> Diphosphate + Dephospho-CoA (R03035, EC 2.7.7.3). Catalysed by pantetheine-phosphate adenylyltransferase: 104710319, 104768208.
(5) Dephospho-CoA => CoA. Reaction R00130. No gene is listed for this step.

Reaction sequence 13
(1) L-Glutamate => gamma-L-Glutamyl-L-cysteine. ATP + L-Glutamate + L-Cysteine <=> ADP + Orthophosphate + gamma-L-Glutamyl-L-cysteine (R00894, EC 6.3.2.2). Catalysed by glutamate---cysteine ligase: 104717993, 104717995, 104719167, 104722718, 104722719, 104722720, 104723892, 104731178, 104731180, 104731181, 104731182.
(2) gamma-L-Glutamyl-L-cysteine => Glutathione. ATP + gamma-L-Glutamyl-L-cysteine + Glycine <=> ADP + Orthophosphate + Glutathione (R00497, EC 6.3.2.3). Catalysed by glutathione synthase: 104709472, 104736773, 104771222.

Reaction sequence 14 (genes listed for only part of it)
(1) Octanoyl-[acp] => [Lipoyl-carrier protein E2]-N6-octanoyl-L-lysine. Octanoyl-[acp] + Lipoyl-carrier protein E2 <=> [Lipoyl-carrier protein E2]-N6-octanoyl-L-lysine + Acyl-carrier protein (R12427, EC 2.3.1.181). Catalysed by lipoyl(octanoyl) transferase: 104742266, 104758054, 104777684.
(2) [Lipoyl-carrier protein E2]-N6-octanoyl-L-lysine => Enzyme N6-(dihydrolipoyl)lysine. Reaction R12423. No gene is listed for this step.
(3) From the substrate of step 1: Octanoyl-[acp] => [Glycine cleavage system H]-N6-octanoyl-L-lysine. Octanoyl-[acp] + Glycine cleavage system H <=> [Glycine cleavage system H]-N6-octanoyl-L-lysine + Acyl-carrier protein (R12428, EC 2.3.1.181). Catalysed by lipoyl(octanoyl) transferase: 104742266, 104758054, 104777684.
(4) [Glycine cleavage system H]-N6-octanoyl-L-lysine => Dihydrolipoylprotein. Reaction R12424. No gene is listed for this step.

Reaction sequence 15
(1) Homogentisate + all-trans-Nonaprenyl diphosphate => 2-Methyl-6-solanyl-1,4-benzoquinol. Homogentisate + all-trans-Nonaprenyl diphosphate <=> 2-Methyl-6-solanyl-1,4-benzoquinol + Diphosphate + CO2 (R08782, EC 2.5.1.117). Catalysed by homogentisate solanesyltransferase: 104745405, 104764953, 104776009.
(2) 2-Methyl-6-solanyl-1,4-benzoquinol => Plastoquinol-9. S-Adenosyl-L-methionine + 2-Methyl-6-solanyl-1,4-benzoquinol <=> S-Adenosyl-L-homocysteine + Plastoquinol-9 (R10709, EC 2.1.1.295). Catalysed by MPBQ/MSBQ methyltransferase: 104699535, 104699536, 104748980, 104788679, 104788680.

Reaction sequence 16 (genes listed for only part of it)
(1) Malonyl-[acyl-carrier protein] => Malonyl-[acp] methyl ester. Reaction R09543. No gene is listed for this step.
(2) Malonyl-[acp] methyl ester => 3-Ketoglutaryl-[acp] methyl ester. Malonyl-[acp] methyl ester + Malonyl-[acyl-carrier protein] <=> 3-Ketoglutaryl-[acp] methyl ester + CO2 + Acyl-carrier protein (R10115, EC 2.3.1.179). Catalysed by 3-oxoacyl-[acyl-carrier-protein] synthase II: 104740622.
(3) 3-Ketoglutaryl-[acp] methyl ester => 3-Hydroxyglutaryl-[acp] methyl ester. 3-Ketoglutaryl-[acp] methyl ester + NADPH + H+ <=> 3-Hydroxyglutaryl-[acp] methyl ester + NADP+ (R10116, EC 1.1.1.100). Catalysed by 3-oxoacyl-[acyl-carrier protein] reductase: 104706127, 104720442, 104723929, 104732452, 104735874, 104741326, 104744503, 104744507, 104757032, 104764036, 104770151, 104776760, 104792640, 104793247.
(4) 3-Hydroxyglutaryl-[acp] methyl ester => Enoylglutaryl-[acp] methyl ester. 3-Hydroxyglutaryl-[acp] methyl ester <=> Enoylglutaryl-[acp] methyl ester + H2O (R10117, EC 4.2.1.59). Catalysed by 3-hydroxyacyl-[acyl-carrier-protein] dehydratase: 104702763, 104708088, 104713665, 104735024, 104751863, 104769215.
(5) Enoylglutaryl-[acp] methyl ester => Glutaryl-[acp] methyl ester. Reaction R10118. No gene is listed for this step.
(6) Glutaryl-[acp] methyl ester => 3-Ketopimeloyl-[acp] methyl ester. Glutaryl-[acp] methyl ester + Malonyl-[acyl-carrier protein] <=> 3-Ketopimeloyl-[acp] methyl ester + CO2 + Acyl-carrier protein (R10119, EC 2.3.1.179). Catalysed by 3-oxoacyl-[acyl-carrier-protein] synthase II: 104740622.
(7) 3-Ketopimeloyl-[acp] methyl ester => 3-Hydroxypimeloyl-[acp] methyl ester. 3-Ketopimeloyl-[acp] methyl ester + NADPH + H+ <=> 3-Hydroxypimeloyl-[acp] methyl ester + NADP+ (R10120, EC 1.1.1.100). Catalysed by 3-oxoacyl-[acyl-carrier protein] reductase: 104706127, 104720442, 104723929, 104732452, 104735874, 104741326, 104744503, 104744507, 104757032, 104764036, 104770151, 104776760, 104792640, 104793247.
(8) 3-Hydroxypimeloyl-[acp] methyl ester => Enoylpimeloyl-[acp] methyl ester. 3-Hydroxypimeloyl-[acp] methyl ester <=> Enoylpimeloyl-[acp] methyl ester + H2O (R10121, EC 4.2.1.59). Catalysed by 3-hydroxyacyl-[acyl-carrier-protein] dehydratase: 104702763, 104708088, 104713665, 104735024, 104751863, 104769215.
(9) Enoylpimeloyl-[acp] methyl ester => Pimeloyl-[acyl-carrier protein] methyl ester. Reaction R10122. No gene is listed for this step.
(10) Pimeloyl-[acyl-carrier protein] methyl ester => Pimeloyl-[acyl-carrier protein]. Reaction R09725. No gene is listed for this step.

Reaction sequence 17 (genes listed for only part of it)
(1) L-Glutamyl-tRNA(Glu) => (S)-4-Amino-5-oxopentanoate. Reaction R04109 (104700849, 104704322, 104743206, 104750205, 104755205, 104768249, 104778649, 104787264, 104789121), as in step 2 of reaction sequence 6.
(2) (S)-4-Amino-5-oxopentanoate => 5-Aminolevulinate. Reaction R02272 (104711370, 104726973, 104741497, 104747097, 104762496, 104780689, 104791090), as in step 3 of reaction sequence 6.
(3) 5-Aminolevulinate => Porphobilinogen. Reaction R00036 (104701613, 104743873, 104750822, 104759782, 104777565, 104788048), as in step 4 of reaction sequence 6.
(4) Porphobilinogen => Hydroxymethylbilane. Reaction R00084. No gene is listed for this step.
(5) Hydroxymethylbilane => Uroporphyrinogen III. Reaction R03165 (104703185, 104709839, 104714119), as in step 6 of reaction sequence 6.
(6) Uroporphyrinogen III => Precorrin 2. 2 S-Adenosyl-L-methionine + Uroporphyrinogen III <=> 2 S-Adenosyl-L-homocysteine + Precorrin 2 (R03194, EC 2.1.1.107). Catalysed by uroporphyrin-III C-methyltransferase: 104719753, 104724454, 104732725, 104750482, 109129502.
(7) Precorrin 2 => Sirohydrochlorin. Reaction R03947. No gene is listed for this step.
(8) Sirohydrochlorin => Siroheme. Siroheme + 2 H+ <=> Fe2+ + Sirohydrochlorin (R02864, EC 4.99.1.4). Catalysed by sirohydrochlorin ferrochelatase: 104742549, 104758326, 104777944.

Reaction sequence 18 (genes listed for only part of it)
(1) 4-Hydroxybenzoate + all-trans-Polyprenyl diphosphate => 4-Hydroxy-3-polyprenylbenzoate. all-trans-Polyprenyl diphosphate + 4-Hydroxybenzoate <=> 4-Hydroxy-3-polyprenylbenzoate + Diphosphate (R05000, EC 2.5.1.39). Catalysed by 4-hydroxybenzoate polyprenyltransferase: 104717938, 104722646, 104785734.
(2) 4-Hydroxy-3-polyprenylbenzoate => 3,4-Dihydroxy-5-polyprenylbenzoate. 4-Hydroxy-3-polyprenylbenzoate + 2 Reduced [2Fe-2S] ferredoxin + Oxygen + 2 H+ <=> 3,4-Dihydroxy-5-polyprenylbenzoate + 2 Oxidized [2Fe-2S] ferredoxin + H2O (R08770, EC 1.14.15.45). Catalysed by 4-hydroxy-3-polyprenylbenzoate 5-hydroxylase / 2-methoxy-6-polyprenylphenol 4-hydroxylase: 104746921, 104766319, 104789056.
(3) 3,4-Dihydroxy-5-polyprenylbenzoate => 3-Methoxy-4-hydroxy-5-polyprenylbenzoate. 3,4-Dihydroxy-5-polyprenylbenzoate + S-Adenosyl-L-methionine <=> 3-Methoxy-4-hydroxy-5-polyprenylbenzoate + S-Adenosyl-L-homocysteine (R08771, EC 2.1.1.114). Catalysed by polyprenyldihydroxybenzoate methyltransferase / 3-demethylubiquinol 3-O-methyltransferase: 104700381, 104749784.
(4) 3-Methoxy-4-hydroxy-5-polyprenylbenzoate => 2-Polyprenyl-6-methoxyphenol. Reaction R08772. No gene is listed for this step.
(5) 2-Polyprenyl-6-methoxyphenol => 2-Methoxy-6-all-trans-polyprenyl-1,4-benzoquinol. 2-Polyprenyl-6-methoxyphenol + 2 Reduced [2Fe-2S] ferredoxin + Oxygen + 2 H+ <=> 2-Methoxy-6-all-trans-polyprenyl-1,4-benzoquinol + 2 Oxidized [2Fe-2S] ferredoxin + H2O (R13426, EC 1.14.15.46). Catalysed by 4-hydroxy-3-polyprenylbenzoate 5-hydroxylase / 2-methoxy-6-polyprenylphenol 4-hydroxylase: 104746921, 104766319, 104789056.
(6) 2-Methoxy-6-all-trans-polyprenyl-1,4-benzoquinol => 5-Methoxy-2-methyl-3-(all-trans-polyprenyl)benzene-1,4-diol. S-Adenosyl-L-methionine + 2-Methoxy-6-all-trans-polyprenyl-1,4-benzoquinol <=> S-Adenosyl-L-homocysteine + 5-Methoxy-2-methyl-3-(all-trans-polyprenyl)benzene-1,4-diol (R09737, EC 2.1.1.201). Catalysed by 2-methoxy-6-polyprenyl-1,4-benzoquinol methylase: 104726283, 104734125, 104761808.
(7) 5-Methoxy-2-methyl-3-(all-trans-polyprenyl)benzene-1,4-diol => 2-Polyprenyl-3-methyl-6-methoxy-1,4-benzoquinone. Reaction R13456. No gene is listed for this step.
(8) 2-Polyprenyl-3-methyl-6-methoxy-1,4-benzoquinone => 2-Polyprenyl-3-methyl-5-hydroxy-6-methoxy-1,4-benzoquinone. Reaction R13408. No gene is listed for this step.
(9) 2-Polyprenyl-3-methyl-5-hydroxy-6-methoxy-1,4-benzoquinone => Ubiquinone. 2-Polyprenyl-3-methyl-5-hydroxy-6-methoxy-1,4-benzoquinone + S-Adenosyl-L-methionine <=> Ubiquinone + S-Adenosyl-L-homocysteine (R08781, EC 2.1.1.64). Catalysed by polyprenyldihydroxybenzoate methyltransferase / 3-demethylubiquinol 3-O-methyltransferase: 104700381, 104749784.

Reaction sequence 19 (genes listed for only part of it)
(1) D-Glucose 1-phosphate => UDP-glucose. UTP + D-Glucose 1-phosphate <=> Diphosphate + UDP-glucose (R00289, EC 2.7.7.9). Catalysed by UTP--glucose-1-phosphate uridylyltransferase: 104706021, 104738019, 104747976, 104767310, 104770025, 104784522.
(2) UDP-glucose => UDP-glucuronate. UDP-glucose + H2O + 2 NAD+ <=> UDP-glucuronate + 2 NADH + 2 H+ (R00286, EC 1.1.1.22). Catalysed by UDPglucose 6-dehydrogenase: 104705825, 104710785, 104719584, 104722312, 104724283, 104732920, 104735568, 104741196, 104744269, 104756886, 104763762, 104769790, 104776627, 104780177, 104790576.
(3) UDP-glucuronate => beta-D-Glucuronoside. Reaction R01383. No gene is listed for this step.
(4) beta-D-Glucuronoside => D-Glucuronate. Reaction R01478. No gene is listed for this step.
(5) D-Glucuronate => L-Gulonate. L-Gulonate + NADP+ <=> D-Glucuronate + NADPH + H+ (R01481, EC 1.1.1.2). Catalysed by alcohol dehydrogenase (NADP+): 104709017, 104734135, 104768291, 104782206, 104785708.
(6) L-Gulonate => L-Gulono-1,4-lactone. Reaction R02933. No gene is listed for this step.
(7) L-Gulono-1,4-lactone => Ascorbate. L-Gulono-1,4-lactone + Oxygen <=> L-xylo-Hexulonolactone + Hydrogen peroxide (R03184, EC 1.1.3.8). Catalysed by L-gulonolactone oxidase: 104705420, 104726195, 104733303, 104733318, 104733335, 104735167, 104763518, 104763519, 104769386, 104773365, 104773373, 104784633, GULLO2 (104784635), 104788736, 104793653. Then: Ascorbate <=> L-xylo-Hexulonolactone (R00647). Non-enzymatic. Alternatively: L-Gulono-1,4-lactone + Oxygen <=> Ascorbate + Hydrogen peroxide (R10053, EC 1.1.3.8). Catalysed by L-gulonolactone oxidase: 104705420, 104726195, 104733303, 104733318, 104733335, 104735167, 104763518, 104763519, 104769386, 104773365, 104773373, 104784633, GULLO2, 104788736, 104793653.

Reaction sequence 20 (genes listed for only part of it)
(1) L-Aspartate => Iminoaspartate. L-Aspartate + Oxygen <=> Iminoaspartate + Hydrogen peroxide (R00481, EC 1.4.3.16). Catalysed by L-aspartate oxidase: 104705754, 104735496, 104769716.
(2) Iminoaspartate => Quinolinate. Reaction R04292. No gene is listed for this step.
(3) Quinolinate => Nicotinate D-ribonucleotide. Nicotinate D-ribonucleotide + Diphosphate + CO2 <=> Quinolinate + 5-Phospho-alpha-D-ribose 1-diphosphate (R03348, EC 2.4.2.19). Catalysed by nicotinate-nucleotide pyrophosphorylase (carboxylating): 104710041, 104779446.
(4) Nicotinate D-ribonucleotide => Deamino-NAD+. Reaction R03005. No gene is listed for this step.
(5) Deamino-NAD+ => NAD+. ATP + Deamino-NAD+ + L-Glutamine + H2O <=> AMP + Diphosphate + NAD+ + L-Glutamate (R00257, EC 6.3.5.1). Catalysed by NAD+ synthase (glutamine-hydrolysing): 104778375.

Reaction sequence 21 (genes listed for only part of it)
(1) L-Valine <=> 3-Methyl-2-oxobutanoic acid. L-Valine + 2-Oxoglutarate <=> 3-Methyl-2-oxobutanoic acid + L-Glutamate (R01214, EC 2.6.1.42). Catalysed by branched-chain amino acid aminotransferase: 104711489, 104727240, 104739613, 104739614, 104739616, 104742544, 104742545, 104744239, 104755218, 104755220, 104757397, 104757398, 104762765, 104768388, 104768401, 104777934, 104777936, 104780791, 104791194.
(2) 3-Methyl-2-oxobutanoic acid => 2-Dehydropantoate. 5,10-Methylenetetrahydrofolate + 3-Methyl-2-oxobutanoic acid + H2O <=> Tetrahydrofolate + 2-Dehydropantoate (R01226, EC 2.1.2.11). Catalysed by 3-methyl-2-oxobutanoate hydroxymethyltransferase: 104699743, 104783187, 104784704, 104788447.
(3) 2-Dehydropantoate => (R)-Pantoate. Reaction R02472. No gene is listed for this step.
(4) New starting compound: L-Aspartate => beta-Alanine. Reaction R00489. No gene is listed for this step.
(5) (R)-Pantoate + beta-Alanine => Pantothenate. ATP + (R)-Pantoate + beta-Alanine <=> AMP + Diphosphate + Pantothenate (R02473, EC 6.3.2.1). Catalysed by pantoate--beta-alanine ligase: 104723123, 104725367, 104760864.

Further reactions
* 2-Oxo-3-hydroxy-4-phosphobutanoate <=> O-Phospho-4-hydroxy-L-threonine. O-Phospho-4-hydroxy-L-threonine + 2-Oxoglutarate <=> 2-Oxo-3-hydroxy-4-phosphobutanoate + L-Glutamate (R05085, EC 2.6.1.52). Catalysed by phosphoserine aminotransferase: 104716566, 104721214, 104729639, 104747586, 104790694.
* L-Glutamine => Carbamoyl phosphate. 2 ATP + L-Glutamine + HCO3- + H2O <=> 2 ADP + Orthophosphate + L-Glutamate + Carbamoyl phosphate (R00575, EC 6.3.5.5). Catalysed by carbamoyl-phosphate synthase large subunit: 104741577, 104757329, 104777018; carbamoyl-phosphate synthase small subunit: 104710617, 104780019, 104790431.
* Carbamoyl phosphate => N-Carbamoyl-L-aspartate. Carbamoyl phosphate + L-Aspartate <=> Orthophosphate + N-Carbamoyl-L-aspartate (R01397, EC 2.1.3.2). Catalysed by aspartate carbamoyltransferase catalytic subunit: 104746440, 104765911, 104785324.
* 3-Aminopropanal => beta-Alanine. 3-Aminopropanal + NAD+ + H2O <=> beta-Alanine + NADH + H+ (R00904, EC 1.2.1.3). Catalysed by aldehyde dehydrogenase (NAD+): 104711276, 104716502, 104716719, 104721144, 104721379, 104721380, 104729556, 104729807, 104741078, 104742162, 104756741, 104756743, 104757945, 104776500, 104777561, 104780612, 104791009.
* 8-Amino-7-(carboxyamino)nonanoate => Dethiobiotin. 8-Amino-7-(carboxyamino)nonanoate + ATP <=> Dethiobiotin + ADP + Orthophosphate (R12934, EC 6.3.3.3). Catalysed by bifunctional dethiobiotin synthetase / spermidine---8-amino-7-oxononanoate transaminase: 104726316, 104734606, 104761844.
* Tetrahydrofolate => 5,10-Methylenetetrahydrofolate. 5,10-Methylenetetrahydrofolate + Glycine + H2O <=> Tetrahydrofolate + L-Serine (R00945, EC 2.1.2.1). Catalysed by glycine hydroxymethyltransferase: 104706990, 104716325, 104716927, 104719068, 104719072, 104720962, 104721581, 104729369, 104730020, 104732290, 104732315, 104732316, 104732317, 104732318, 104732320, 104736700, 104738226, 104740900, 104742090, 104756546, 104772999, 104776320, 104777500, 104787288, 109124625.
* D-Ribose 5-phosphate + D-Glyceraldehyde 3-phosphate + L-Glutamine => Pyridoxal phosphate. D-Ribose 5-phosphate + D-Glyceraldehyde 3-phosphate + L-Glutamine <=> Pyridoxal phosphate + L-Glutamate + 3 H2O + Orthophosphate (R10089, EC 4.3.3.6). Catalysed by pyridoxal 5'-phosphate synthase pdxS subunit: 104708991, 104745923, 104745926, 104748223, 104768322.
* Chorismate => 4-Amino-4-deoxychorismate. Chorismate + L-Glutamine <=> 4-Amino-4-deoxychorismate + L-Glutamate (R01716, EC 2.6.1.85). Catalysed by para-aminobenzoate synthetase: 104704412, 104750002, 104786810.
* 4-Amino-4-deoxychorismate => 4-Aminobenzoate. 4-Amino-4-deoxychorismate <=> 4-Aminobenzoate + Pyruvate (R05553, EC 4.1.3.38). Catalysed by 4-amino-4-deoxychorismate lyase: 104726347, 104734875, 104761872.
* Phylloquinone => Phylloquinol. Phylloquinone + NADH + H+ <=> Phylloquinol + NAD+ (R03816, EC 1.6.5.2). Catalysed by NAD(P)H dehydrogenase (quinone): 104716462, 104717510, 104721099, 104722204, 104725970, 104726461, 104729504, 104730660, 104730719, 104736078, 104761467, 104761981.
* Heme O => Heme A. Heme O + H2O + 2 Acceptor <=> Heme A + 2 Reduced acceptor (R07412, EC 1.17.99.9). Catalysed by heme a synthase: 104761665.
* GTP => 7,8-Dihydroneopterin 3'-triphosphate. GTP + H2O <=> 7,8-Dihydroneopterin 3'-triphosphate + Formate (R00424, EC 3.5.4.16). Catalysed by GTP cyclohydrolase IA: 104732515, 104744912, 104764439.
* 4-Methyl-5-(2-phosphooxyethyl)thiazole + 4-Amino-5-hydroxymethyl-2-methylpyrimidine diphosphate => Thiamin monophosphate. 4-Amino-5-hydroxymethyl-2-methylpyrimidine diphosphate + 4-Methyl-5-(2-phosphooxyethyl)thiazole <=> Diphosphate + Thiamin monophosphate (R03223, EC 2.5.1.3). Catalysed by hydroxymethylpyrimidine kinase / phosphomethylpyrimidine kinase / thiamine-phosphate diphosphorylase: 104741005, 104756650.
* Menaquinone => Menaquinol. Menaquinone + H+ + NADH <=> Menaquinol + NAD+ (R02964, EC 1.6.5.2). Catalysed by NAD(P)H dehydrogenase (quinone): 104716462, 104717510, 104721099, 104722204, 104725970, 104726461, 104729504, 104730660, 104730719, 104736078, 104761467, 104761981.
* Dihydrofolate <=> Folate. Dihydrofolate + NAD+ <=> Folate + NADH + H+ (R02235, EC 1.5.1.3). Catalysed by dihydrofolate reductase / thymidylate synthase: 104702701, 104713608, 104716677, 104721335, 104729758, 104747430, 104751813, 104766934, 104792357.
* Folate => Tetrahydrofolate. Tetrahydrofolate + 2 NAD+ <=> Folate + 2 NADH + 2 H+ (R00937, EC 1.5.1.3). Catalysed by dihydrofolate reductase / thymidylate synthase: 104702701, 104713608, 104716677, 104721335, 104729758, 104747430, 104751813, 104766934, 104792357.
* Tetrahydrofolate <=> THF-L-glutamate. ATP + Tetrahydrofolate + L-Glutamate <=> ADP + Orthophosphate + THF-L-glutamate (R00942, EC 6.3.2.17). Catalysed by folylpolyglutamate synthase: 104708515, 104712204, 104734601, 104745195, 104759909, 104764720, 104768791, 104781448, DFD.
* Folate => Tetrahydrofolate. Tetrahydrofolate + 2 NADP+ <=> Folate + 2 NADPH + 2 H+ (R00940, EC 1.5.1.3). Catalysed by dihydrofolate reductase / thymidylate synthase: 104702701, 104713608, 104716677, 104721335, 104729758, 104747430, 104751813, 104766934, 104792357.
* Dihydrofolate <=> Folate. Dihydrofolate + NADP+ <=> Folate + NADPH + H+ (R02236, EC 1.5.1.3). Catalysed by dihydrofolate reductase / thymidylate synthase: 104702701, 104713608, 104716677, 104721335, 104729758, 104747430, 104751813, 104766934, 104792357.
* UDP-glucuronate <=> UDP-D-galacturonate (R01385, EC 5.1.3.6). Catalysed by UDP-glucuronate 4-epimerase: 104699455, 104705266, 104707207, 104707518, 104709060, 104711554, 104717153, 104717728, 104721806, 104730272, 104737232, 104737766, 104748507, 104766304, 104783090, 104784801.
* 4-Amino-5-hydroxymethyl-2-methylpyrimidine => 4-Amino-2-methyl-5-(phosphooxymethyl)pyrimidine. ATP + 4-Amino-5-hydroxymethyl-2-methylpyrimidine <=> ADP + 4-Amino-2-methyl-5-(phosphooxymethyl)pyrimidine (R03471, EC 2.7.1.49). Catalysed by hydroxymethylpyrimidine kinase / phosphomethylpyrimidine kinase / thiamine-phosphate diphosphorylase: 104741005, 104756650.
* 5-(2-Hydroxyethyl)-4-methylthiazole => 4-Methyl-5-(2-phosphooxyethyl)thiazole. ATP + 5-(2-Hydroxyethyl)-4-methylthiazole <=> ADP + 4-Methyl-5-(2-phosphooxyethyl)thiazole (R04448, EC 2.7.1.50). Catalysed by hydroxyethylthiazole kinase: 104746945, 104766337.
* Enzyme N6-(dihydrolipoyl)lysine <=> Enzyme N6-(lipoyl)lysine. Enzyme N6-(dihydrolipoyl)lysine + NAD+ <=> Enzyme N6-(lipoyl)lysine + NADH + H+ (R07618, EC 1.8.1.4). Catalysed by dihydrolipoyl dehydrogenase: 104718761, 104732009, 104742309, 104746038, 104746068, MTLPD1 (104759820), 104765540, 104765571, 104777716, 104781785, 104782055.
* Pyridoxal <=> Pyridoxal phosphate. Pyridoxal phosphate + H2O <=> Pyridoxal + Orthophosphate (R00173, EC 3.1.3.74). Catalysed by pyridoxal phosphate phosphatase PHOSPHO2: 104701987, 104712909, 104717243, 104721912, 104730379, 104740469, 104751153, 104756104, 104759273, 104775884.
* Pyridoxal <=> Pyridoxal phosphate. ATP + Pyridoxal <=> ADP + Pyridoxal phosphate (R00174, EC 2.7.1.35). Catalysed by pyridoxine kinase: 104724147.
* L-Methionine => S-Adenosyl-L-methionine. Orthophosphate + Diphosphate + S-Adenosyl-L-methionine <=> ATP + L-Methionine + H2O (R00177, EC 2.5.1.6). Catalysed by S-adenosylmethionine synthetase: 104707924, 104713423, 104737604, 104738733, 104746085, 104765582, 104782106, 104782200, 104783296, 104784593, 104785835, 104792468, 104793691.
* Nicotinate => Nicotinate D-ribonucleotide. Nicotinate D-ribonucleotide + Diphosphate + ADP + Orthophosphate <=> Nicotinate + 5-Phospho-alpha-D-ribose 1-diphosphate + ATP + H2O + H+ (R01724, EC 6.3.4.21). Catalysed by nicotinate phosphoribosyltransferase: 104721046.
* Pyridoxine <=> Pyridoxine phosphate. ATP + Pyridoxine <=> ADP + Pyridoxine phosphate (R01909, EC 2.7.1.35). Catalysed by pyridoxine kinase: 104724147.
* Pyridoxine <=> Pyridoxine phosphate. Pyridoxine + Orthophosphate <=> Pyridoxine phosphate + H2O (R01911, EC 3.1.3.74). Catalysed by pyridoxal phosphate phosphatase PHOSPHO2: 104701987, 104712909, 104717243, 104721912, 104730379, 104740469, 104751153, 104756104, 104759273, 104775884.
* 3-(4-Hydroxyphenyl)pyruvate => Homogentisate. 3-(4-Hydroxyphenyl)pyruvate + Oxygen <=> Homogentisate + CO2 (R02521, EC 1.13.11.27). Catalysed by 4-hydroxyphenylpyruvate dioxygenase: 104739209, 104759096, 104759097, 104764504, 109125260.
* Retinol <=> Retinal. Retinol + NADP+ <=> Retinal + NADPH + H+ (R08379, EC 1.1.1.300). Catalysed by retinol dehydrogenase 12: 104704096, 104734264.
* THF-polyglutamate <=> THF-polyglutamate. ATP + THF-polyglutamate(n) + L-Glutamate <=> ADP + Orthophosphate + THF-polyglutamate(n+1) (R04241, EC 6.3.2.17). Catalysed by folylpolyglutamate synthase: 104708515, 104712204, 104734601, 104745195, 104759909, 104764720, 104768791, 104781448, DFD.
* THF-polyglutamate => Tetrahydrofolate. THF-polyglutamate + (n-1) H2O <=> Tetrahydrofolate + (n-1) L-Glutamate (R04242, EC 3.4.19.9). Catalysed by gamma-glutamyl hydrolase: 104703200, 104703201, 104714134, 104714135, 104752295, 104752296.

Name of this pathway: Biosynthesis of cofactors - Camelina sativa (false flax)
KEGG pathway csat01240

Modules complete in this genome
* Tocopherol/tocotorienol biosynthesis, homogentisate + phytyl/geranylgeranyl-PP => tocopherol/tocotorienol (M00112)
* Riboflavin biosynthesis, plants and bacteria, GTP => riboflavin/FMN/FAD (M00125)
* Tetrahydrofolate biosynthesis, GTP => THF (M00126)
* Adenine ribonucleotide biosynthesis, IMP => ADP,ATP (M00049)
* Pyrimidine ribonucleotide biosynthesis, UMP => UDP/UTP,CDP/CTP (M00052)
* Ascorbate biosynthesis, plants, fructose-6P => ascorbate (M00114)
* Glutathione biosynthesis, glutamate => glutathione (M00118)
* Coenzyme A biosynthesis, pantothenate => CoA (M00120)
* Heme biosynthesis, plants and bacteria, glutamate => heme (M00121)
* Biotin biosynthesis, pimeloyl-ACP/CoA => biotin (M00123)
* Lipoic acid biosynthesis, plants and bacteria, octanoyl-ACP => dihydrolipoyl-E2/H (M00881)
* Molybdenum cofactor biosynthesis, GTP => molybdenum cofactor (M00880)
* Phylloquinone biosynthesis, chorismate (+ phytyl-PP) => phylloquinol (M00932)
* Plastoquinone biosynthesis, homogentisate + solanesyl-PP => plastoquinol (M00933)
* Thiamine biosynthesis, plants, AIR (+ NAD+) => TMP/thiamine/TPP (M00897)
